One subsystem of Clostridium difficile 630 (csbl/Jenior_CdifficileGENRE_2021), a genome-scale metabolic model of Clostridioides difficile 630: 4 reactions and 3 genes.
The model file names no subsystems; reactions are grouped by the subsystem or pathway that their identifiers have in BiGG, VMH, KEGG or MetaCyc, so a group may be only a fragment of its pathway.

reaction | equation | compartment | EC | gene rule | PMID
Leucine aminotransferase | H2O + NAD + L-Leucine -> NADH + NH3 + H+ + 4MOP | cytosol | 1.4.1.9 | - | -
4-methyl-2-oxopentanoate oxidoreductase | CoA + 4MOP + 2 Oxidizedferredoxin -> CO2 + H+ + Isovaleryl-CoA + 2 Reducedferredoxin | cytosol | 1.2.7.7 | 272563.8.peg.1565 | -
L-Leucine:2-oxoglutarate aminotransferase | 2-Oxoglutarate + L-Leucine <-> L-Glutamate + 4MOP | cytosol | 2.6.1.42, 2.6.1.6, 2.6.1.67 | 645463.3.peg.2255 or 645463.3.peg.2553 | -
L-isoleucine aminotransferase | 2-Oxoglutarate + L-Isoleucine -> L-Glutamate + 3MOP | cytosol | 2.6.1.42 | 272563.8.peg.1565 | -

Genes: 272563.8.peg.1565, 645463.3.peg.2255, 645463.3.peg.2553

Subsystem: Valine, leucine and isoleucine degradation